Thiamine metabolism in Salmonella enterica subsp enterica serovar Newport str SH111077
Subsystem of AGORA2 Salmonella enterica subsp enterica serovar Newport str SH111077, a genome-scale metabolic model of Salmonella enterica subsp enterica serovar Newport str SH111077, version 2.01. It holds 14 reactions and 20 genes.

1. 4-amino-5-hydroxymethyl-2-methylpyrimidine synthetase
   5-amino-1-(5-phospho-D-ribosyl)imidazole + H2O => 4-Amino-5-hydroxymethyl-2-methylpyrimidine + glycolaldehyde + 0.5 O2 + phosphate  (cytosol)
   Genes: G206_RS47170

2. hydroxymethylpyrimidine kinase (ATP), EC 2.7.1.49
   4-Amino-5-hydroxymethyl-2-methylpyrimidine + ATP => 4-Amino-2-methyl-5-phosphomethylpyrimidine + ADP + H+  (cytosol)
   Genes: G206_RS44405

3. phosphomethylpyrimidine kinase, EC 2.7.4.7
   4-Amino-2-methyl-5-phosphomethylpyrimidine + ATP => 2-Methyl-4-amino-5-hydroxymethylpyrimidine diphosphate + ADP  (cytosol)
   Genes: 1275974.3.4219_18.peg

4. thiamine-phosphate diphosphorylase, EC 2.5.1.3
   2-Methyl-4-amino-5-hydroxymethylpyrimidine diphosphate + 4-Methyl-5-(2-phosphoethyl)-thiazole + H+ => Diphosphate + Thiamin monophosphate  (cytosol)
   Genes: G206_RS47165

5. thiamine-phosphate kinase, EC 2.7.4.16
   ATP + Thiamin monophosphate => ADP + Thiamine diphosphate  (cytosol)
   Genes: WP_001750719.1 or G206_RS36465

6. Thiamine-phosphate diphosphorylase
   2-Methyl-4-amino-5-hydroxymethylpyrimidine diphosphate + 4-Methyl-5-[2-(phosphonooxy)ethyl]-1,3-thiazole-2-carboxylate + 2 H+ <=> CO2 + Diphosphate + Thiamin monophosphate  (cytosol)
   Genes: 1275974.3.4801_5.peg

7. 4-amino-2-methyl-5-phosphomethylpyrimidine synthetase
   5-amino-1-(5-phospho-D-ribosyl)imidazole + H2O + NAD+ => 4-Amino-2-methyl-5-phosphomethylpyrimidine + 2 Formate + 3 H+ + NADH  (cytosol)

8. 4-amino-2-methyl-5-phosphomethylpyrimidine synthetase
   5-amino-1-(5-phospho-D-ribosyl)imidazole + S-Adenosyl-L-methionine => 4-Amino-2-methyl-5-phosphomethylpyrimidine + carbon monoxide + 5-Deoxyadenosine + Formate + 2 H+ + L-methionine  (cytosol)
   Genes: 1275974.3.4802_16.peg

9. tRNA uracil 4-sulfurtransferase
   Adenylyl-[ThiS protein] + S-sulfanylcysteine-[IscS protein] + NADPH <=> AMP + HS-[IscS protein] + NADP+ + Thiocarboxy-[ThiS protein]  (cytosol)
   Genes: 1275974.3.2535_21.peg

10. Thiazole synthase
   1-deoxy-D-xylulose 5-phosphate + Iminoglycine + Thiocarboxy-[ThiS protein] <=> 2-[(2R,5Z)-2-Carboxy-4-methylthiazol-5(2H)-ylidene]ethyl phosphate + 2 H2O + H+ + [ThiS protein]  (cytosol)
   Genes: 1275974.3.4798.peg

11. thiazole phosphate synthesis
   ATP + L-cysteine + 1-deoxy-D-xylulose 5-phosphate + L-tyrosine => 4-Hydroxy-benzyl alcohol + 4-Methyl-5-(2-phosphoethyl)-thiazole + L-alanine + AMP + CO2 + H2O + H+ + Diphosphate  (cytosol)
   Genes: G206_RS47150 and (WP_001166841.1 or G206_RS47155) and G206_RS47160 and unknown genes

12. thiamine kinase, EC 2.7.1.89
   ATP + Thiamin => ADP + H+ + Thiamin monophosphate  (cytosol)
   Genes: G206_RS32480 or WP_001257335.1

13. thiaminase, EC 3.5.99.2
   H2O + Thiamin => 4-Amino-5-hydroxymethyl-2-methylpyrimidine + 4-Methyl-5-(2-hydroxyethyl)-thiazole + H+  (cytosol)
   Genes: G206_RS43035 or WP_001237059.1

14. hydroxyethylthiazole kinase, EC 2.7.1.50
   4-Methyl-5-(2-hydroxyethyl)-thiazole + ATP => 4-Methyl-5-(2-phosphoethyl)-thiazole + ADP + H+  (cytosol)
   Genes: WP_001182158.1 or G206_RS44400

Genes: G206_RS47170, 1275974.3.4802_16.peg, 1275974.3.4798.peg, WP_001182158.1, G206_RS44400, G206_RS44405, 1275974.3.4219_18.peg, 1275974.3.2535_21.peg, G206_RS47150, WP_001166841.1, G206_RS47155, G206_RS47160, G206_RS32480, WP_001257335.1, G206_RS43035, WP_001237059.1, WP_001750719.1, G206_RS36465, G206_RS47165, 1275974.3.4801_5.peg